Model Exported from COBRA Toolbox (duartetorreserick/Genome-scale_metabolic_reconstruction): superpathway of glycol metabolism and degradation
Organism: an organism or community that the file does not name
3 reactions and 5 genes.
The model file names no subsystems; reactions are grouped by the subsystem or pathway that their identifiers have in BiGG, VMH, KEGG or MetaCyc, so a group may be only a fragment of its pathway.

1. (R)-Glycerate:NAD+ oxidoreductase (RXN0-5289), EC 1.1.1.-
   NAD+ + (R)-glycerate <=> H+ + NADH + tartronate semialdehyde  (cytosol)
   Genes: G_PHVUL.002G249900 or G_PHVUL.002G308500

2. Glycolate dehydrogenase (GLYCOLATEDEHYDRO-RXN), EC 1.1.99.14
   glycolate + an oxidized electron carrier <=> a reduced two electron carrier + glyoxylate  (cytosol)
   Genes: G_PHVUL.001G199000

3. L-Malate glyoxylate-lyase (CoA-acetylating) (MALSYN-RXN), EC 2.3.3.9
   H2O + acetyl-CoA + glyoxylate => H+ + coenzyme A + (S)-malate  (cytosol)
   Genes: G_PHVUL.003G209101 or G_PHVUL.003G209200

Genes: G_PHVUL.002G249900, G_PHVUL.002G308500, G_PHVUL.003G209101, G_PHVUL.003G209200, G_PHVUL.001G199000